AGORA2 Salmonella enterica subsp enterica serovar Tennessee str CDC07 0191: Nucleotide salvage pathway
Organism: Salmonella enterica subsp enterica serovar Tennessee str CDC07 0191
4 reactions and 4 genes.

reaction | equation | compartment | EC | gene rule | PMID
Adenine Phosphoribosyltransferase | Adenine + 5-Phospho-alpha-D-ribose 1-diphosphate => AMP + Diphosphate | cytosol | 2.4.2.7, 2.4.2.8 | Z027_RS0117460 | -
Guanine Phosphoribosyltransferase | Guanine + 5-Phospho-alpha-D-ribose 1-diphosphate => GMP + Diphosphate | cytosol | 2.4.2.22, 2.4.2.7, 2.4.2.8 | Z027_RS0119135 or Z027_RS0118240 | -
Hypoxanthine Phosphoribosyltransferase (Hypoxanthine) | Hypoxanthine + 5-Phospho-alpha-D-ribose 1-diphosphate => IMP + Diphosphate | cytosol | 2.4.2.8 | Z027_RS0119135 | -
uracil phosphoribosyltransferase | 5-Phospho-alpha-D-ribose 1-diphosphate + uracil => Diphosphate + UMP | cytosol | 2.4.2.9 | Z027_RS0106850 and unknown gene | -

Genes: Z027_RS0117460, Z027_RS0119135, Z027_RS0118240, Z027_RS0106850